AGORA 1.03 Klebsiella sp. 1_1_55: Phenylalanine metabolism
Organism: Klebsiella sp. 1_1_55
25 reactions and 32 genes.

- 3-hydroxycinnamic acid + H+ + NADH + O2 => 2,3-dihydroxicinnamic acid + H2O + NAD+ in the cytosol. 3-hydroxycinnamate hydroxylase (EC 1.14.13.127), encoded by 469608.3.peg.568.
- 2,3-dihydroxicinnamic acid + O2 => H+ + 2-hydroxy-6-ketononatrienedioate in the cytosol. 2,3-dihydroxycinnamate 1,2-dioxygenase (EC 1.13.11.16), encoded by 469608.3.peg.569.
- H2O + 2-hydroxy-6-ketononatrienedioate => Fumarate + H+ + 2-Oxopent-4-enoate in the cytosol. 2-hydroxy-6-ketononotrienedioate hydrolase (EC 3.7.1.14), encoded by 469608.3.peg.570.
- H2O + 2-Oxopent-4-enoate => 4-Hydroxy-2-oxopentanoate in the cytosol. 2-oxopent-4-enoate hydratase (EC 4.2.1.80), encoded by 469608.3.peg.571.
- 4-Hydroxy-2-oxopentanoate => acetaldehyde + pyruvate in the cytosol. 4-hydroxy-2-oxopentanoate aldolase (EC 4.1.2, 4.1.2.n4, 4.1.3.39), encoded by 469608.3.peg.573.
- 3-(3-hydroxy-phenyl)propionate + H+ + NADH + O2 => 3-(2,3-Dihydroxyphenyl)propanoate + H2O + NAD+ in the cytosol. 3-(3-hydroxy-phenyl)propionate hydroxylase (EC 1.14.13.127), encoded by 469608.3.peg.568.
- 3-(2,3-Dihydroxyphenyl)propanoate + O2 => H+ + 2-Hydroxy-6-oxonona-2,4-diene-1,9-dioate in the cytosol. 2,3-dihydroxypheylpropionate 1,2-dioxygenase (EC 1.13.11.16), encoded by 469608.3.peg.569.
- H2O + 2-Hydroxy-6-oxonona-2,4-diene-1,9-dioate => H+ + 2-Oxopent-4-enoate + Succinate in the cytosol. 2-hydroxy-6-ketonona-2,4-dienedioic acid hydrolase (EC 3.7.1.14), encoded by 469608.3.peg.570.
- L-Arogenate + H+ => CO2 + H2O + L-phenylalanine in the cytosol. L-Arogenate hydro-lyase (EC 4.2.1.51, 4.2.1.91), encoded by 469608.3.peg.2750.
- 2-Oxoglutarate + L-phenylalanine <=> L-glutamate(1-) + keto-phenylpyruvate in the cytosol. Phenylalanine Transaminase (EC 2.6.1.1, 2.6.1.5, 2.6.1.57), encoded by 469608.3.peg.1703.
- O2 + keto-phenylpyruvate => 2-Hydroxyphenylacetate + CO2 in the cytosol. Phenylpyruvate:Oxygen Oxidoreductase (Hydroxylating, Decarboxylating) (EC 1.13.11.27), encoded by 469608.3.peg.560 and 469608.3.peg.561.
- D-Erythrose 4-phosphate + H2O + Phosphoenolpyruvate => 2-Dehydro-3-deoxy-D-arabino-heptonate 7-phosphate + phosphate in the cytosol. 3-deoxy-D-arabino-heptulosonate 7-phosphate synthetase (EC 2.5.1.54), encoded by 469608.3.peg.1850 or 469608.3.peg.2709 or 469608.3.peg.526.
- 2-Dehydro-3-deoxy-D-arabino-heptonate 7-phosphate => 3-Dehydroquinate + phosphate in the cytosol. 3-dehydroquinate synthase (EC 4.2.3.4), encoded by 469608.3.peg.3843.
- 3-Dehydroquinate => 3-Dehydroshikimate + H2O in the cytosol. 3-dehydroquinate dehydratase, irreversible (EC 4.2.1.10), encoded by 469608.3.peg.2927 or 469608.3.peg.4401.
- 3-Dehydroshikimate + H+ + NADPH <=> NADP+ + Shikimate in the cytosol. shikimate dehydrogenase (EC 1.1.1.25, 1.1.1.282), encoded by 469608.3.peg.2437 or 469608.3.peg.3923 or 469608.3.peg.4242 or 469608.3.peg.4399 or 469608.3.peg.562.
- ATP + Shikimate => ADP + H+ + Shikimate 5-phosphate in the cytosol. shikimate kinase (EC 2.7.1.71), encoded by 469608.3.peg.2380 or 469608.3.peg.3842.
- Phosphoenolpyruvate + Shikimate 5-phosphate <=> 5-O-(1-Carboxyvinyl)-3-phosphoshikimate + phosphate in the cytosol. 3-phosphoshikimate 1-carboxyvinyltransferase (EC 2.5.1.19), encoded by 469608.3.peg.2032.
- 5-O-(1-Carboxyvinyl)-3-phosphoshikimate => chorismate + phosphate in the cytosol. chorismate synthase (EC 4.2.3.5), encoded by 469608.3.peg.932.
- chorismate => Prephenate in the cytosol. chorismate mutase (EC 5.4.99.5), encoded by 469608.3.peg.2706 or 469608.3.peg.2708.
- L-Arogenate + Oxaloacetate <=> L-aspartate(1-) + Prephenate in the cytosol. L-arogenate:2-oxoglutarate aminotransferase, encoded by 469608.3.peg.1485 or 469608.3.peg.4204.
- H+ + Prephenate => CO2 + H2O + keto-phenylpyruvate in the cytosol. prephenate dehydratase (EC 4.2.1.51, 4.2.1.91), encoded by 469608.3.peg.2706 or 469608.3.peg.2750.
- H+ + Melilotate + NADH + O2 => 3-(2,3-Dihydroxyphenyl)propanoate + H2O + NAD+ in the cytosol. Melilotate 3-monooxygenase, encoded by 469608.3.peg.568.
- Pyrroloquinoline-quinone + Quinate => 3-Dehydroquinate + Reduced pyrroloquinoline-quinone in the cytosol. Quinate:pyrroloquinoline-quinone 5-oxidoreductase (EC 1.1.5.8, 1.1.99.25), encoded by 469608.3.peg.495 or 469608.3.peg.757.
- H2O + NAD+ + phenylacetaldehyde => 2 H+ + NADH + phenylacetate in the cytosol. Phenylacetaldehyde:NAD+ Oxidoreductase Phenylalanine Metabolism Styrene Degradation, encoded by 469608.3.peg.1460.
- ATP + CoA + phenylacetate => AMP + phenylacetyl-CoA(4-) + Diphosphate in the cytosol. Phenylacetate Coenzyme A Ligase (EC 6.2.1.30), encoded by 469608.3.peg.1434.

Genes: 469608.3.peg.568, 469608.3.peg.2750, 469608.3.peg.2706, 469608.3.peg.2708, 469608.3.peg.932, 469608.3.peg.1850, 469608.3.peg.2709, 469608.3.peg.526, 469608.3.peg.569, 469608.3.peg.3843, 469608.3.peg.2927, 469608.3.peg.4401, 469608.3.peg.570, 469608.3.peg.573, 469608.3.peg.1485, 469608.3.peg.4204, 469608.3.peg.571, 469608.3.peg.1434, 469608.3.peg.1703, 469608.3.peg.560, 469608.3.peg.561, 469608.3.peg.2032, 469608.3.peg.495, 469608.3.peg.757, 469608.3.peg.2437, 469608.3.peg.3923, 469608.3.peg.4242, 469608.3.peg.4399, 469608.3.peg.562, 469608.3.peg.2380, 469608.3.peg.3842, 469608.3.peg.1460